One subsystem of BiGGr 562_50417, a genome-scale metabolic model of Escherichia coli (genome 562.50417): 18 reactions and 20 genes.
The model file names no subsystems; reactions are grouped by the subsystem or pathway that their identifiers have in BiGG, VMH, KEGG or MetaCyc, so a group may be only a fragment of its pathway.

reaction | equation | compartment | EC | gene rule | PMID
L-threonine dehydrogenase | NAD(1-) + L-threonine zwitterion -> L-2-amino-3-oxobutanoic acid + hydron + NADH(2-) | cytosol | 1.1.1.103 | IFLNKPJJ_00131 or IFLNKPJJ_00161 | -
glycine C-acetyltransferase | acetyl-CoA(4-) + glycine <-> L-2-amino-3-oxobutanoic acid + coenzyme A(4-) | cytosol | 2.3.1.29, 2.3.1.37 | IFLNKPJJ_00130 | -
(S)-alpha-hydroxyglutarate dehydrogenase | (S)-2-hydroxyglutarate(2-) + NAD(1-) <-> 2-oxoglutarate(2-) + hydron + NADH(2-) | cytosol | 1.1.1.272, 1.1.1.399, 1.1.1. | IFLNKPJJ_00949 | -
(R)-alpha-hydroxyglutarate dehydrogenase | NAD(1-) + (R)-2-hydroxyglutarate(2-) <-> 2-oxoglutarate(2-) + hydron + NADH(2-) | cytosol | - | IFLNKPJJ_00949 | -
L-serine dehydrogenase | NADP(3-) + L-serine <-> L-3-oxoalanine zwitterion + hydron + NADPH(4-) | cytosol | 1.1.1.276 | IFLNKPJJ_02270 | -
D-serine dehydrogenase | NADP(3-) + D-serine <-> L-3-oxoalanine zwitterion + hydron + NADPH(4-) | cytosol | - | IFLNKPJJ_02270 | -
glycerate kinase | ATP(4-) + D-glycerate -> 2-phosphonato-D-glycerate(3-) + ADP(3-) + hydron | cytosol | 2.7.1.165, 2.7.1.31 | IFLNKPJJ_00665 | -
phospho-L-serine phosphatase (periplasmic) | H2O + O-phosphonato-L-serine(2-) -> phosphate + L-serine | periplasm | 3.1.3.3 | IFLNKPJJ_04201 or IFLNKPJJ_03447 | -
sarcosine oxidase | H2O + dioxygen + sarcosine -> formaldehyde + glycine + hydrogen peroxide | cytosol | 1.5.3.1 | IFLNKPJJ_02726 | -
glycine hydroxymethyltransferase, reversible | L-serine + (6S)-5,6,7,8-tetrahydrofolate(2-) <-> glycine + H2O + (6R)-5,10-methylenetetrahydrofolate(2-) | cytosol | 2.1.2.1 | IFLNKPJJ_01313 | -
4-hydroxy-L-threonine aldolase | 4-hydroxy-L-threonine <-> (Z)-1,2-ethenediol + glycine | cytosol | - | IFLNKPJJ_02930 | -
N-methyltryptophan oxidase | 3-(1H-indol-3-yl)-2-(methylamino)propanoic acid + H2O + dioxygen -> formaldehyde + hydrogen peroxide + L-tryptophan zwitterion | cytosol | 1.5.3.2 | IFLNKPJJ_02726 | -
phosphoglycerate dehydrogenase | 3-phosphonato-D-glycerate(3-) + NAD(1-) -> 3-phosphonatooxypyruvate(3-) + hydron + NADH(2-) | cytosol | 1.1.1.95 | IFLNKPJJ_00949 | -
phosphoserine transaminase | 3-phosphonatooxypyruvate(3-) + L-glutamate(1-) -> 2-oxoglutarate(2-) + O-phosphonato-L-serine(2-) | cytosol | 2.6.1.52 | IFLNKPJJ_02878 | -
phosphoserine phosphatase (L-serine) | H2O + O-phosphonato-L-serine(2-) -> phosphate + L-serine | cytosol | 3.1.3.3 | IFLNKPJJ_03801 | -
L-serine deaminase | L-serine -> ammonium + pyruvate | cytosol | 4.3.1.15, 4.3.1.17, 4.3.1.19 | IFLNKPJJ_00677 or IFLNKPJJ_02011 or IFLNKPJJ_01088 or IFLNKPJJ_04588 or IFLNKPJJ_00669 | -
D-serine deaminase | D-serine -> ammonium + pyruvate | cytosol | 4.3.1.18 | IFLNKPJJ_01496 | -
S-2-hydroxyglutarate oxidase | (S)-2-hydroxyglutarate(2-) + dioxygen -> 2-oxoglutarate(2-) + hydrogen peroxide | cytosol | - | IFLNKPJJ_01231 | -

Subsystem: Glycine and Serine Metabolism